A KEGG organism pathway
Organism: Rhizobium sp. 11515TR (Prokaryotes > Bacteria > Alphaproteobacteria > Rhizobium)
Derived from the reference map by orthology, which does not show that the pathway is active here.

## Genes
  CKA34_14345: aspartate racemase [K01779; EC 5.1.1.13]

## Compounds on the reference map, across all species
L-Serine; Viomycin; Bleomycin B2; Microcystin LR; Gramicidin S; Pristinamycin IA; Mycosubtilin; Tyrocidine; Fengycin; Surfactin; Lichenysin D; Iturin A; Bacillomycin D; Syringomycin; Bacitracin A; Aminomalonyl-[acp]; Colibactin

Name of this pathway: Nonribosomal peptide structures - Rhizobium sp. 11515TR
KEGG pathway rhr01054
Class: Metabolism > Metabolism of terpenoids and polyketides
